Path2Models BMID000000141813: Toluene degradation
Organism: Lysinibacillus sphaericus (strain C3-41)
8 reactions and 3 genes.
The model assigns no subsystems; reactions are grouped by the KEGG pathway of their KEGG reaction, so a group may be only a fragment of its pathway. Arrows are two-way because the pipeline did not curate directions.

1. 4-Methylmuconolactone lyase (decyclizing), EC 5.5.1.1, 5.5.1.7
   H(+) + 3-methyl-cis,cis-muconate <-> 4-carboxylatomethyl-4-methylbut-2-en-1,4-olide(1-)  (intracellular)
   Genes: MetaCyc_GJEL_1555_MONOMER

2. chloromuconate cycloisomerase, EC 5.5.1.7
   Cl(-) + 2-chloro-5-methyl-dienelactone <-> 3,5-dichloro-2-methyl-muconate  (intracellular)
   Genes: MetaCyc_GJEL_1555_MONOMER

3. chloromuconate chloromuconate, EC 5.5.1.7
   H(+) + 3,5-dichloro-2-methyl-muconate <-> 3,5-dichloro-2-methyl-muconolactone  (intracellular)
   Genes: MetaCyc_GJEL_1555_MONOMER

4. R09214, EC 1.13.11.-
   2 H(+) + 3,5-dichloro-2-methyl-muconate <-> dioxygen + 4,6-dichloro-3-methylcatechol  (intracellular)

5. R09213, EC 1.3.1.-
   H(+) + NADH(2-) + 4,6-dichloro-3-methylcatechol <-> 2,4-dichlorotoluene dihydrodiol + NAD(+)  (intracellular)

6. R09201, EC 1.14.12.-
   H(+) + NADH(2-) + dioxygen + 2,4-dichlorotoluene <-> 2,4-dichlorotoluene dihydrodiol + NAD(+)  (intracellular)

7. R05599, EC 4.2.1.-
   H2O + (E)-2-benzylidenesuccinyl-CoA(5-) <-> 2-carboxymethyl-3-hydroxyphenylpropionyl-CoA  (intracellular)
   Genes: MetaCyc_GJEL_961_MONOMER or MetaCyc_GJEL_1465_MONOMER

8. dienelactone hydrolase, EC 3.1.1.-, 3.1.1.45
   H2O + 2-chloro-5-methyl-dienelactone <-> H(+) + 2-chloro-5-methyl-maleylacetate  (intracellular)